AGORA2 Escherichia coli 2722950: Others
Organism: Escherichia coli 2722950
6 reactions and 8 genes.

- L-Carnitinyl-CoA <-> crotonobetainyl-CoA + H2O in the cytosol. Carnityl-CoA dehydratse (EC 4.2.1.149), encoded by WP_001737835.1 or EC2722950_RS01450.
- 2,3-Dihydroxybenzoate + ATP + H+ -> (2,3-Dihydroxybenzoyl)adenylate + Diphosphate in the cytosol. 2,3-dihydroxybenzoate adenylate synthase (EC 2.7.7.58), encoded by EC2722950_RS04390.
- L-Arginyl-Protein + H2O + H+ <-> Ammonium + Protein L-citrulline in the cytosol. Protein arginine iminohydrolase, encoded by EC2722950_RS04045.
- NADP+ + Protein dithiol <-> H+ + NADPH + Protein disulfide in the cytosol. NADPH protein-disulfide oxidoreductase, encoded by EC2722950_RS23720.
- ATP + Dephospho-CoA + H+ <-> Adenine + 2-(5-triphosphoribosyl)-3-dephospho-CoA in the cytosol. triphosphoribosyl-dephospho-CoA synthase, encoded by EC2722950_RS14595 or WP_001295473.1.
- H2O + Peptide-L-methionine + Oxidized thioredoxin <-> Peptide-L-methionine (R)-S-oxide + Reduced thioredoxin in the cytosol. Peptide-methionine thioredoxin-disulfide S-oxidoreductase, encoded by EC2722950_RS10745.